cochliobolus_maize_leaf_community (niazchebuet/mazie_CH): Phenylpropanoid biosynthesis (part 1 of 19)
Organism: an organism or community that the file does not name
126 reactions and 109 genes.
The model file names no subsystems; reactions are grouped by the subsystem or pathway that their identifiers have in BiGG, VMH, KEGG or MetaCyc, so a group may be only a fragment of its pathway.

1. 4-Hydroxycinnamyl aldehyde NADP+ oxidoreductase (CoA-hydroxycinnamoylating)
   P-Coumaroyl-CoA + H+ + NADPH => 4-Hydroxycinnamyl Aldehyde + CoA + NADP  (cytosol)
   Genes: GRMZM2G131205 or GRMZM2G146031 or GRMZM2G017285 or GRMZM2G146031 or cncr2 or GRMZM2G146031 or GRMZM2G057328 or GRMZM2G146031 or GRMZM2G099420 or GRMZM2G146031 or cncr1 or GRMZM2G017285 or cncr2 or GRMZM2G017285 or GRMZM2G057328 or GRMZM2G017285 or GRMZM2G099420 or GRMZM2G017285 or cncr1 or cncr2 or GRMZM2G057328 or cncr2 or GRMZM2G099420 or cncr2 or cncr1 or GRMZM2G057328 or GRMZM2G099420 or GRMZM2G057328 or cncr1 or GRMZM2G099420 or cncr1

2. 4-coumaryl alcohol NADP+ oxidoreductase
   H+ + NADPH + 4-Hydroxycinnamyl Aldehyde => 4-Coumaryl Alcohol + NADP  (cytosol)
   Genes: GRMZM2G110175 or bm1

3. Donor hydrogen-peroxide oxidoreductase
   4-Coumaryl Alcohol => P-Hydroxyphenyl Lignin  (cytosol)
   Genes: GRMZM2G085967 or GRMZM2G471357 or GRMZM2G085967 or GRMZM2G025441 or GRMZM2G085967 or GRMZM2G442008 or GRMZM2G085967 or GRMZM2G010640 or GRMZM2G085967 or GRMZM2G063435 or GRMZM2G085967 or GRMZM2G089982 or GRMZM2G085967 or GRMZM2G095404 or GRMZM2G085967 or GRMZM2G103342 or GRMZM2G085967 or GRMZM2G136042 or GRMZM2G085967 or GRMZM2G115209 or GRMZM2G085967 or AC205413.4_FG001 or GRMZM2G085967 or AC230013.2_FG002 or GRMZM2G085967 or GRMZM2G023840 or GRMZM2G085967 or GRMZM2G116846 or GRMZM2G085967 or GRMZM2G061230 or GRMZM2G085967 or GRMZM2G103169 or GRMZM2G085967 or GRMZM2G410175 or GRMZM2G085967 or GRMZM2G341934 or GRMZM2G085967 or GRMZM2G150134 or GRMZM2G085967 or GRMZM2G439422 or GRMZM2G085967 or GRMZM2G047456 or GRMZM2G085967 or GRMZM2G116823 or GRMZM2G085967 or GRMZM2G033985 or GRMZM2G085967 or GRMZM2G176085 or GRMZM2G085967 or GRMZM2G177792 or GRMZM2G085967 or GRMZM2G313184 or GRMZM2G085967 or AC197758.3_FG004 or GRMZM2G085967 or AC211164.5_FG004 or GRMZM2G085967 or GRMZM2G085198 or GRMZM2G085967 or GRMZM2G130904 or GRMZM2G085967 or GRMZM2G160327 or GRMZM2G085967 or GRMZM2G448051 or GRMZM2G085967 or GRMZM2G104109 or GRMZM2G471357 or GRMZM2G025441 or GRMZM2G471357 or GRMZM2G442008 or GRMZM2G471357 or GRMZM2G010640 or GRMZM2G471357 or GRMZM2G063435 or GRMZM2G471357 or GRMZM2G089982 or GRMZM2G471357 or GRMZM2G095404 or GRMZM2G471357 or GRMZM2G103342 or GRMZM2G471357 or GRMZM2G136042 or GRMZM2G471357 or GRMZM2G115209 or GRMZM2G471357 or AC205413.4_FG001 or GRMZM2G471357 or AC230013.2_FG002 or GRMZM2G471357 or GRMZM2G023840 or GRMZM2G471357 or GRMZM2G116846 or GRMZM2G471357 or GRMZM2G061230 or GRMZM2G471357 or GRMZM2G103169 or GRMZM2G471357 or GRMZM2G410175 or GRMZM2G471357 or GRMZM2G341934 or GRMZM2G471357 or GRMZM2G150134 or GRMZM2G471357 or GRMZM2G439422 or GRMZM2G471357 or GRMZM2G047456 or GRMZM2G471357 or GRMZM2G116823 or GRMZM2G471357 or GRMZM2G033985 or GRMZM2G471357 or GRMZM2G176085 or GRMZM2G471357 or GRMZM2G177792 or GRMZM2G471357 or GRMZM2G313184 or GRMZM2G471357 or AC197758.3_FG004 or GRMZM2G471357 or AC211164.5_FG004 or GRMZM2G471357 or GRMZM2G085198 or GRMZM2G471357 or GRMZM2G130904 or GRMZM2G471357 or GRMZM2G160327 or GRMZM2G471357 or GRMZM2G448051 or GRMZM2G471357 or GRMZM2G104109 or GRMZM2G025441 or GRMZM2G442008 or GRMZM2G025441 or GRMZM2G010640 or GRMZM2G025441 or GRMZM2G063435 or GRMZM2G025441 or GRMZM2G089982 or GRMZM2G025441 or GRMZM2G095404 or GRMZM2G025441 or GRMZM2G103342 or GRMZM2G025441 or GRMZM2G136042 or GRMZM2G025441 or GRMZM2G115209 or GRMZM2G025441 or AC205413.4_FG001 or GRMZM2G025441 or AC230013.2_FG002 or GRMZM2G025441 or GRMZM2G023840 or GRMZM2G025441 or GRMZM2G116846 or GRMZM2G025441 or GRMZM2G061230 or GRMZM2G025441 or GRMZM2G103169 or GRMZM2G025441 or GRMZM2G410175 or GRMZM2G025441 or GRMZM2G341934 or GRMZM2G025441 or GRMZM2G150134 or GRMZM2G025441 or GRMZM2G439422 or GRMZM2G025441 or GRMZM2G047456 or GRMZM2G025441 or GRMZM2G116823 or GRMZM2G025441 or GRMZM2G033985 or GRMZM2G025441 or GRMZM2G176085 or GRMZM2G025441 or GRMZM2G177792 or GRMZM2G025441 or GRMZM2G313184 or GRMZM2G025441 or AC197758.3_FG004 or GRMZM2G025441 or AC211164.5_FG004 or GRMZM2G025441 or GRMZM2G085198 or GRMZM2G025441 or GRMZM2G130904 or GRMZM2G025441 or GRMZM2G160327 or GRMZM2G025441 or GRMZM2G448051 or GRMZM2G025441 or GRMZM2G104109 or GRMZM2G442008 or GRMZM2G010640 or GRMZM2G442008 or GRMZM2G063435 or GRMZM2G442008 or GRMZM2G089982 or GRMZM2G442008 or GRMZM2G095404 or GRMZM2G442008 or GRMZM2G103342 or GRMZM2G442008 or GRMZM2G136042 or GRMZM2G442008 or GRMZM2G115209 or GRMZM2G442008 or AC205413.4_FG001 or GRMZM2G442008 or AC230013.2_FG002 or GRMZM2G442008 or GRMZM2G023840 or GRMZM2G442008 or GRMZM2G116846 or GRMZM2G442008 or GRMZM2G061230 or GRMZM2G442008 or GRMZM2G103169 or GRMZM2G442008 or GRMZM2G410175 or GRMZM2G442008 or GRMZM2G341934 or GRMZM2G442008 or GRMZM2G150134 or GRMZM2G442008 or GRMZM2G439422 or GRMZM2G442008 or GRMZM2G047456 or GRMZM2G442008 or GRMZM2G116823 or GRMZM2G442008 or GRMZM2G033985 or GRMZM2G442008 or GRMZM2G176085 or GRMZM2G442008 or GRMZM2G177792 or GRMZM2G442008 or GRMZM2G313184 or GRMZM2G442008 or AC197758.3_FG004 or GRMZM2G442008 or AC211164.5_FG004 or GRMZM2G442008 or GRMZM2G085198 or GRMZM2G442008 or GRMZM2G130904 or GRMZM2G442008 or GRMZM2G160327 or GRMZM2G442008 or GRMZM2G448051 or GRMZM2G442008 or GRMZM2G104109 or GRMZM2G010640 or GRMZM2G063435 or GRMZM2G010640 or GRMZM2G089982 or GRMZM2G010640 or GRMZM2G095404 or GRMZM2G010640 or GRMZM2G103342 or GRMZM2G010640 or GRMZM2G136042 or GRMZM2G010640 or GRMZM2G115209 or GRMZM2G010640 or AC205413.4_FG001 or GRMZM2G010640 or AC230013.2_FG002 or GRMZM2G010640 or GRMZM2G023840 or GRMZM2G010640 or GRMZM2G116846 or GRMZM2G010640 or GRMZM2G061230 or GRMZM2G010640 or GRMZM2G103169 or GRMZM2G010640 or GRMZM2G410175 or GRMZM2G010640 or GRMZM2G341934 or GRMZM2G010640 or GRMZM2G150134 or GRMZM2G010640 or GRMZM2G439422 or GRMZM2G010640 or GRMZM2G047456 or GRMZM2G010640 or GRMZM2G116823 or GRMZM2G010640 or GRMZM2G033985 or GRMZM2G010640 or GRMZM2G176085 or GRMZM2G010640 or GRMZM2G177792 or GRMZM2G010640 or GRMZM2G313184 or GRMZM2G010640 or AC197758.3_FG004 or GRMZM2G010640 or AC211164.5_FG004 or GRMZM2G010640 or GRMZM2G085198 or GRMZM2G010640 or GRMZM2G130904 or GRMZM2G010640 or GRMZM2G160327 or GRMZM2G010640 or GRMZM2G448051 or GRMZM2G010640 or GRMZM2G104109 or GRMZM2G063435 or GRMZM2G089982 or GRMZM2G063435 or GRMZM2G095404 or GRMZM2G063435 or GRMZM2G103342 or GRMZM2G063435 or GRMZM2G136042 or GRMZM2G063435 or GRMZM2G115209 or GRMZM2G063435 or AC205413.4_FG001 or GRMZM2G063435 or AC230013.2_FG002 or GRMZM2G063435 or GRMZM2G023840 or GRMZM2G063435 or GRMZM2G116846 or GRMZM2G063435 or GRMZM2G061230 or GRMZM2G063435 or GRMZM2G103169 or GRMZM2G063435 or GRMZM2G410175 or GRMZM2G063435 or GRMZM2G341934 or GRMZM2G063435 or GRMZM2G150134 or GRMZM2G063435 or GRMZM2G439422 or GRMZM2G063435 or GRMZM2G047456 or GRMZM2G063435 or GRMZM2G116823 or GRMZM2G063435 or GRMZM2G033985 or GRMZM2G063435 or GRMZM2G176085 or GRMZM2G063435 or GRMZM2G177792 or GRMZM2G063435 or GRMZM2G313184 or GRMZM2G063435 or AC197758.3_FG004 or GRMZM2G063435 or AC211164.5_FG004 or GRMZM2G063435 or GRMZM2G085198 or GRMZM2G063435 or GRMZM2G130904 or GRMZM2G063435 or GRMZM2G160327 or GRMZM2G063435 or GRMZM2G448051 or GRMZM2G063435 or GRMZM2G104109 or GRMZM2G089982 or GRMZM2G095404 or GRMZM2G089982 or GRMZM2G103342 or GRMZM2G089982 or GRMZM2G136042 or GRMZM2G089982 or GRMZM2G115209 or GRMZM2G089982 or AC205413.4_FG001 or GRMZM2G089982 or AC230013.2_FG002 or GRMZM2G089982 or GRMZM2G023840 or GRMZM2G089982 or GRMZM2G116846 or GRMZM2G089982 or GRMZM2G061230 or GRMZM2G089982 or GRMZM2G103169 or GRMZM2G089982 or GRMZM2G410175 or GRMZM2G089982 or GRMZM2G341934 or GRMZM2G089982 or GRMZM2G150134 or GRMZM2G089982 or GRMZM2G439422 or GRMZM2G089982 or GRMZM2G047456 or GRMZM2G089982 or GRMZM2G116823 or GRMZM2G089982 or GRMZM2G033985 or GRMZM2G089982 or GRMZM2G176085 or GRMZM2G089982 or GRMZM2G177792 or GRMZM2G089982 or GRMZM2G313184 or GRMZM2G089982 or AC197758.3_FG004 or GRMZM2G089982 or AC211164.5_FG004 or GRMZM2G089982 or GRMZM2G085198 or GRMZM2G089982 or GRMZM2G130904 or GRMZM2G089982 or GRMZM2G160327 or GRMZM2G089982 or GRMZM2G448051 or GRMZM2G089982 or GRMZM2G104109 or GRMZM2G095404 or GRMZM2G103342 or GRMZM2G095404 or GRMZM2G136042 or GRMZM2G095404 or GRMZM2G115209 or GRMZM2G095404 or AC205413.4_FG001 or GRMZM2G095404 or AC230013.2_FG002 or GRMZM2G095404 or GRMZM2G023840 or GRMZM2G095404 or GRMZM2G116846 or GRMZM2G095404 or GRMZM2G061230 or GRMZM2G095404 or GRMZM2G103169 or GRMZM2G095404 or GRMZM2G410175 or GRMZM2G095404 or GRMZM2G341934 or GRMZM2G095404 or GRMZM2G150134 or GRMZM2G095404 or GRMZM2G439422 or GRMZM2G095404 or GRMZM2G047456 or GRMZM2G095404 or GRMZM2G116823 or GRMZM2G095404 or GRMZM2G033985 or GRMZM2G095404 or GRMZM2G176085 or GRMZM2G095404 or GRMZM2G177792 or GRMZM2G095404 or GRMZM2G313184 or GRMZM2G095404 or AC197758.3_FG004 or GRMZM2G095404 or AC211164.5_FG004 or GRMZM2G095404 or GRMZM2G085198 or GRMZM2G095404 or GRMZM2G130904 or GRMZM2G095404 or GRMZM2G160327 or GRMZM2G095404 or GRMZM2G448051 or GRMZM2G095404 or GRMZM2G104109 or GRMZM2G103342 or GRMZM2G136042 or GRMZM2G103342 or GRMZM2G115209 or GRMZM2G103342 or AC205413.4_FG001 or GRMZM2G103342 or AC230013.2_FG002 or GRMZM2G103342 or GRMZM2G023840 or GRMZM2G103342 or GRMZM2G116846 or GRMZM2G103342 or GRMZM2G061230 or GRMZM2G103342 or GRMZM2G103169 or GRMZM2G103342 or GRMZM2G410175 or GRMZM2G103342 or GRMZM2G341934 or GRMZM2G103342 or GRMZM2G150134 or GRMZM2G103342 or GRMZM2G439422 or GRMZM2G103342 or GRMZM2G047456 or GRMZM2G103342 or GRMZM2G116823 or GRMZM2G103342 or GRMZM2G033985 or GRMZM2G103342 or GRMZM2G176085 or GRMZM2G103342 or GRMZM2G177792 or GRMZM2G103342 or GRMZM2G313184 or GRMZM2G103342 or AC197758.3_FG004 or GRMZM2G103342 or AC211164.5_FG004 or GRMZM2G103342 or GRMZM2G085198 or GRMZM2G103342 or GRMZM2G130904 or GRMZM2G103342 or GRMZM2G160327 or GRMZM2G103342 or GRMZM2G448051 or GRMZM2G103342 or GRMZM2G104109 or GRMZM2G136042 or GRMZM2G115209 or GRMZM2G136042 or AC205413.4_FG001 or GRMZM2G136042 or AC230013.2_FG002 or GRMZM2G136042 or GRMZM2G023840 or GRMZM2G136042 or GRMZM2G116846 or GRMZM2G136042 or GRMZM2G061230 or GRMZM2G136042 or GRMZM2G103169 or GRMZM2G136042 or GRMZM2G410175 or GRMZM2G136042 or GRMZM2G341934 or GRMZM2G136042 or GRMZM2G150134 or GRMZM2G136042 or GRMZM2G439422 or GRMZM2G136042 or GRMZM2G047456 or GRMZM2G136042 or GRMZM2G116823 or GRMZM2G136042 or GRMZM2G033985 or GRMZM2G136042 or GRMZM2G176085 or GRMZM2G136042 or GRMZM2G177792 or GRMZM2G136042 or GRMZM2G313184 or GRMZM2G136042 or AC197758.3_FG004 or GRMZM2G136042 or AC211164.5_FG004 or GRMZM2G136042 or GRMZM2G085198 or GRMZM2G136042 or GRMZM2G130904 or GRMZM2G136042 or GRMZM2G160327 or GRMZM2G136042 or GRMZM2G448051 or GRMZM2G136042 or GRMZM2G104109 or GRMZM2G115209 or AC205413.4_FG001 or GRMZM2G115209 or AC230013.2_FG002 or GRMZM2G115209 or GRMZM2G023840 or GRMZM2G115209 or GRMZM2G116846 or GRMZM2G115209 or GRMZM2G061230 or GRMZM2G115209 or GRMZM2G103169 or GRMZM2G115209 or GRMZM2G410175 or GRMZM2G115209 or GRMZM2G341934 or GRMZM2G115209 or GRMZM2G150134 or GRMZM2G115209 or GRMZM2G439422 or GRMZM2G115209 or GRMZM2G047456 or GRMZM2G115209 or GRMZM2G116823 or GRMZM2G115209 or GRMZM2G033985 or GRMZM2G115209 or GRMZM2G176085 or GRMZM2G115209 or GRMZM2G177792 or GRMZM2G115209 or GRMZM2G313184 or GRMZM2G115209 or AC197758.3_FG004 or GRMZM2G115209 or AC211164.5_FG004 or GRMZM2G115209 or GRMZM2G085198 or GRMZM2G115209 or GRMZM2G130904 or GRMZM2G115209 or GRMZM2G160327 or GRMZM2G115209 or GRMZM2G448051 or GRMZM2G115209 or GRMZM2G104109 or AC205413.4_FG001 or AC230013.2_FG002 or AC205413.4_FG001 or GRMZM2G023840 or AC205413.4_FG001 or GRMZM2G116846 or AC205413.4_FG001 or GRMZM2G061230 or AC205413.4_FG001 or GRMZM2G103169 or AC205413.4_FG001 or GRMZM2G410175 or AC205413.4_FG001 or GRMZM2G341934 or AC205413.4_FG001 or GRMZM2G150134 or AC205413.4_FG001 or GRMZM2G439422 or AC205413.4_FG001 or GRMZM2G047456 or AC205413.4_FG001 or GRMZM2G116823 or AC205413.4_FG001 or GRMZM2G033985 or AC205413.4_FG001 or GRMZM2G176085 or AC205413.4_FG001 or GRMZM2G177792 or AC205413.4_FG001 or GRMZM2G313184 or AC205413.4_FG001 or AC197758.3_FG004 or AC205413.4_FG001 or AC211164.5_FG004 or AC205413.4_FG001 or GRMZM2G085198 or AC205413.4_FG001 or GRMZM2G130904 or AC205413.4_FG001 or GRMZM2G160327 or AC205413.4_FG001 or GRMZM2G448051 or AC205413.4_FG001 or GRMZM2G104109 or AC230013.2_FG002 or GRMZM2G023840 or AC230013.2_FG002 or GRMZM2G116846 or AC230013.2_FG002 or GRMZM2G061230 or AC230013.2_FG002 or GRMZM2G103169 or AC230013.2_FG002 or GRMZM2G410175 or AC230013.2_FG002 or GRMZM2G341934 or AC230013.2_FG002 or GRMZM2G150134 or AC230013.2_FG002 or GRMZM2G439422 or AC230013.2_FG002 or GRMZM2G047456 or AC230013.2_FG002 or GRMZM2G116823 or AC230013.2_FG002 or GRMZM2G033985 or AC230013.2_FG002 or GRMZM2G176085 or AC230013.2_FG002 or GRMZM2G177792 or AC230013.2_FG002 or GRMZM2G313184 or AC230013.2_FG002 or AC197758.3_FG004 or AC230013.2_FG002 or AC211164.5_FG004 or AC230013.2_FG002 or GRMZM2G085198 or AC230013.2_FG002 or GRMZM2G130904 or AC230013.2_FG002 or GRMZM2G160327 or AC230013.2_FG002 or GRMZM2G448051 or AC230013.2_FG002 or GRMZM2G104109 or GRMZM2G023840 or GRMZM2G116846 or GRMZM2G023840 or GRMZM2G061230 or GRMZM2G023840 or GRMZM2G103169 or GRMZM2G023840 or GRMZM2G410175 or GRMZM2G023840 or GRMZM2G341934 or GRMZM2G023840 or GRMZM2G150134 or GRMZM2G023840 or GRMZM2G439422 or GRMZM2G023840 or GRMZM2G047456 or GRMZM2G023840 or GRMZM2G116823 or GRMZM2G023840 or GRMZM2G033985 or GRMZM2G023840 or GRMZM2G176085 or GRMZM2G023840 or GRMZM2G177792 or GRMZM2G023840 or GRMZM2G313184 or GRMZM2G023840 or AC197758.3_FG004 or GRMZM2G023840 or AC211164.5_FG004 or GRMZM2G023840 or GRMZM2G085198 or GRMZM2G023840 or GRMZM2G130904 or GRMZM2G023840 or GRMZM2G160327 or GRMZM2G023840 or GRMZM2G448051 or GRMZM2G023840 or GRMZM2G104109 or GRMZM2G116846 or GRMZM2G061230 or GRMZM2G116846 or GRMZM2G103169 or GRMZM2G116846 or GRMZM2G410175 or GRMZM2G116846 or GRMZM2G341934 or GRMZM2G116846 or GRMZM2G150134 or GRMZM2G116846 or GRMZM2G439422 or GRMZM2G116846 or GRMZM2G047456 or GRMZM2G116846 or GRMZM2G116823 or GRMZM2G116846 or GRMZM2G033985 or GRMZM2G116846 or GRMZM2G176085 or GRMZM2G116846 or GRMZM2G177792 or GRMZM2G116846 or GRMZM2G313184 or GRMZM2G116846 or AC197758.3_FG004 or GRMZM2G116846 or AC211164.5_FG004 or GRMZM2G116846 or GRMZM2G085198 or GRMZM2G116846 or GRMZM2G130904 or GRMZM2G116846 or GRMZM2G160327 or GRMZM2G116846 or GRMZM2G448051 or GRMZM2G116846 or GRMZM2G104109 or GRMZM2G061230 or GRMZM2G103169 or GRMZM2G061230 or GRMZM2G410175 or GRMZM2G061230 or GRMZM2G341934 or GRMZM2G061230 or GRMZM2G150134 or GRMZM2G061230 or GRMZM2G439422 or GRMZM2G061230 or GRMZM2G047456 or GRMZM2G061230 or GRMZM2G116823 or GRMZM2G061230 or GRMZM2G033985 or GRMZM2G061230 or GRMZM2G176085 or GRMZM2G061230 or GRMZM2G177792 or GRMZM2G061230 or GRMZM2G313184 or GRMZM2G061230 or AC197758.3_FG004 or GRMZM2G061230 or AC211164.5_FG004 or GRMZM2G061230 or GRMZM2G085198 or GRMZM2G061230 or GRMZM2G130904 or GRMZM2G061230 or GRMZM2G160327 or GRMZM2G061230 or GRMZM2G448051 or GRMZM2G061230 or GRMZM2G104109 or GRMZM2G103169 or GRMZM2G410175 or GRMZM2G103169 or GRMZM2G341934 or GRMZM2G103169 or GRMZM2G150134 or GRMZM2G103169 or GRMZM2G439422 or GRMZM2G103169 or GRMZM2G047456 or GRMZM2G103169 or GRMZM2G116823 or GRMZM2G103169 or GRMZM2G033985 or GRMZM2G103169 or GRMZM2G176085 or GRMZM2G103169 or GRMZM2G177792 or GRMZM2G103169 or GRMZM2G313184 or GRMZM2G103169 or AC197758.3_FG004 or GRMZM2G103169 or AC211164.5_FG004 or GRMZM2G103169 or GRMZM2G085198 or GRMZM2G103169 or GRMZM2G130904 or GRMZM2G103169 or GRMZM2G160327 or GRMZM2G103169 or GRMZM2G448051 or GRMZM2G103169 or GRMZM2G104109 or GRMZM2G410175 or GRMZM2G341934 or GRMZM2G410175 or GRMZM2G150134 or GRMZM2G410175 or GRMZM2G439422 or GRMZM2G410175 or GRMZM2G047456 or GRMZM2G410175 or GRMZM2G116823 or GRMZM2G410175 or GRMZM2G033985 or GRMZM2G410175 or GRMZM2G176085 or GRMZM2G410175 or GRMZM2G177792 or GRMZM2G410175 or GRMZM2G313184 or GRMZM2G410175 or AC197758.3_FG004 or GRMZM2G410175 or AC211164.5_FG004 or GRMZM2G410175 or GRMZM2G085198 or GRMZM2G410175 or GRMZM2G130904 or GRMZM2G410175 or GRMZM2G160327 or GRMZM2G410175 or GRMZM2G448051 or GRMZM2G410175 or GRMZM2G104109 or GRMZM2G341934 or GRMZM2G150134 or GRMZM2G341934 or GRMZM2G439422 or GRMZM2G341934 or GRMZM2G047456 or GRMZM2G341934 or GRMZM2G116823 or GRMZM2G341934 or GRMZM2G033985 or GRMZM2G341934 or GRMZM2G176085 or GRMZM2G341934 or GRMZM2G177792 or GRMZM2G341934 or GRMZM2G313184 or GRMZM2G341934 or AC197758.3_FG004 or GRMZM2G341934 or AC211164.5_FG004 or GRMZM2G341934 or GRMZM2G085198 or GRMZM2G341934 or GRMZM2G130904 or GRMZM2G341934 or GRMZM2G160327 or GRMZM2G341934 or GRMZM2G448051 or GRMZM2G341934 or GRMZM2G104109 or GRMZM2G150134 or GRMZM2G439422 or GRMZM2G150134 or GRMZM2G047456 or GRMZM2G150134 or GRMZM2G116823 or GRMZM2G150134 or GRMZM2G033985 or GRMZM2G150134 or GRMZM2G176085 or GRMZM2G150134 or GRMZM2G177792 or GRMZM2G150134 or GRMZM2G313184 or GRMZM2G150134 or AC197758.3_FG004 or GRMZM2G150134 or AC211164.5_FG004 or GRMZM2G150134 or GRMZM2G085198 or GRMZM2G150134 or GRMZM2G130904 or GRMZM2G150134 or GRMZM2G160327 or GRMZM2G150134 or GRMZM2G448051 or GRMZM2G150134 or GRMZM2G104109 or GRMZM2G439422 or GRMZM2G047456 or GRMZM2G439422 or GRMZM2G116823 or GRMZM2G439422 or GRMZM2G033985 or GRMZM2G439422 or GRMZM2G176085 or GRMZM2G439422 or GRMZM2G177792 or GRMZM2G439422 or GRMZM2G313184 or GRMZM2G439422 or AC197758.3_FG004 or GRMZM2G439422 or AC211164.5_FG004 or GRMZM2G439422 or GRMZM2G085198 or GRMZM2G439422 or GRMZM2G130904 or GRMZM2G439422 or GRMZM2G160327 or GRMZM2G439422 or GRMZM2G448051 or GRMZM2G439422 or GRMZM2G104109 or GRMZM2G047456 or GRMZM2G116823 or GRMZM2G047456 or GRMZM2G033985 or GRMZM2G047456 or GRMZM2G176085 or GRMZM2G047456 or GRMZM2G177792 or GRMZM2G047456 or GRMZM2G313184 or GRMZM2G047456 or AC197758.3_FG004 or GRMZM2G047456 or AC211164.5_FG004 or GRMZM2G047456 or GRMZM2G085198 or GRMZM2G047456 or GRMZM2G130904 or GRMZM2G047456 or GRMZM2G160327 or GRMZM2G047456 or GRMZM2G448051 or GRMZM2G047456 or GRMZM2G104109 or GRMZM2G116823 or GRMZM2G033985 or GRMZM2G116823 or GRMZM2G176085 or GRMZM2G116823 or GRMZM2G177792 or GRMZM2G116823 or GRMZM2G313184 or GRMZM2G116823 or AC197758.3_FG004 or GRMZM2G116823 or AC211164.5_FG004 or GRMZM2G116823 or GRMZM2G085198 or GRMZM2G116823 or GRMZM2G130904 or GRMZM2G116823 or GRMZM2G160327 or GRMZM2G116823 or GRMZM2G448051 or GRMZM2G116823 or GRMZM2G104109 or GRMZM2G033985 or GRMZM2G176085 or GRMZM2G033985 or GRMZM2G177792 or GRMZM2G033985 or GRMZM2G313184 or GRMZM2G033985 or AC197758.3_FG004 or GRMZM2G033985 or AC211164.5_FG004 or GRMZM2G033985 or GRMZM2G085198 or GRMZM2G033985 or GRMZM2G130904 or GRMZM2G033985 or GRMZM2G160327 or GRMZM2G033985 or GRMZM2G448051 or GRMZM2G033985 or GRMZM2G104109 or GRMZM2G176085 or GRMZM2G177792 or GRMZM2G176085 or GRMZM2G313184 or GRMZM2G176085 or AC197758.3_FG004 or GRMZM2G176085 or AC211164.5_FG004 or GRMZM2G176085 or GRMZM2G085198 or GRMZM2G176085 or GRMZM2G130904 or GRMZM2G176085 or GRMZM2G160327 or GRMZM2G176085 or GRMZM2G448051 or GRMZM2G176085 or GRMZM2G104109 or GRMZM2G177792 or GRMZM2G313184 or GRMZM2G177792 or AC197758.3_FG004 or GRMZM2G177792 or AC211164.5_FG004 or GRMZM2G177792 or GRMZM2G085198 or GRMZM2G177792 or GRMZM2G130904 or GRMZM2G177792 or GRMZM2G160327 or GRMZM2G177792 or GRMZM2G448051 or GRMZM2G177792 or GRMZM2G104109 or GRMZM2G313184 or AC197758.3_FG004 or GRMZM2G313184 or AC211164.5_FG004 or GRMZM2G313184 or GRMZM2G085198 or GRMZM2G313184 or GRMZM2G130904 or GRMZM2G313184 or GRMZM2G160327 or GRMZM2G313184 or GRMZM2G448051 or GRMZM2G313184 or GRMZM2G104109 or AC197758.3_FG004 or AC211164.5_FG004 or AC197758.3_FG004 or GRMZM2G085198 or AC197758.3_FG004 or GRMZM2G130904 or AC197758.3_FG004 or GRMZM2G160327 or AC197758.3_FG004 or GRMZM2G448051 or AC197758.3_FG004 or GRMZM2G104109 or AC211164.5_FG004 or GRMZM2G085198 or AC211164.5_FG004 or GRMZM2G130904 or AC211164.5_FG004 or GRMZM2G160327 or AC211164.5_FG004 or GRMZM2G448051 or AC211164.5_FG004 or GRMZM2G104109 or GRMZM2G085198 or GRMZM2G130904 or GRMZM2G085198 or GRMZM2G160327 or GRMZM2G085198 or GRMZM2G448051 or GRMZM2G085198 or GRMZM2G104109 or GRMZM2G130904 or GRMZM2G160327 or GRMZM2G130904 or GRMZM2G448051 or GRMZM2G130904 or GRMZM2G104109 or GRMZM2G160327 or GRMZM2G448051 or GRMZM2G160327 or GRMZM2G104109 or GRMZM2G448051 or GRMZM2G104109

4. 4-Hydroxycinnamyl aldehyde NADP+ oxidoreductase (CoA-hydroxycinnamoylating)
   H+ + NADPH + P-Coumaroyl-CoA => 4-Hydroxycinnamyl Aldehyde + CoA + NADP  (d)
   Genes: GRMZM2G131205 or GRMZM2G146031 or GRMZM2G017285 or GRMZM2G146031 or cncr2 or GRMZM2G146031 or GRMZM2G057328 or GRMZM2G146031 or GRMZM2G099420 or GRMZM2G146031 or cncr1 or GRMZM2G017285 or cncr2 or GRMZM2G017285 or GRMZM2G057328 or GRMZM2G017285 or GRMZM2G099420 or GRMZM2G017285 or cncr1 or cncr2 or GRMZM2G057328 or cncr2 or GRMZM2G099420 or cncr2 or cncr1 or GRMZM2G057328 or GRMZM2G099420 or GRMZM2G057328 or cncr1 or GRMZM2G099420 or cncr1

5. 4-coumaryl alcohol NADP+ oxidoreductase
   H+ + NADPH + 4-Hydroxycinnamyl Aldehyde => 4-Coumaryl Alcohol + NADP  (d)
   Genes: GRMZM2G110175 or bm1

6. Caffeic aldehyde NADP+ oxidoreductase (CoA-caffeoylating)
   Caffeic Aldehyde + CoA + NADP <=> H+ + NADPH + Caffeoyl-CoA  (cytosol)
   Genes: GRMZM2G131205

7. Caffeic aldehyde NADP+ oxidoreductase (CoA-caffeoylating)
   Caffeic Aldehyde + NADP + CoA <=> Caffeoyl-CoA + H+ + NADPH  (compartment p)
   Genes: GRMZM2G131205

8. Caffeic aldehyde NADP+ oxidoreductase (CoA-caffeoylating)
   Caffeic Aldehyde + CoA + NADP <=> H+ + NADPH + Caffeoyl-CoA  (compartment x)
   Genes: GRMZM2G131205

9. Caffeate CoA ligase (AMP-forming)|3,4-Dihydroxy-trans-cinnamate CoA ligase (AMP-forming)
   ATP + CoA + Caffeate => AMP + Diphosphate + Caffeoyl-CoA  (compartment x)
   Genes: GRMZM2G096020 or GRMZM2G055320 or GRMZM2G145179 or GRMZM2G054013 or GRMZM2G122787 or GRMZM5G805585 or GRMZM2G091643 or GRMZM2G075333 or GRMZM2G174732 or GRMZM2G014651 or GRMZM2G433624 or GRMZM2G048522

10. Caffeate CoA ligase (AMP-forming)|3,4-Dihydroxy-trans-cinnamate CoA ligase (AMP-forming)
   ATP + CoA + Caffeate => Diphosphate + AMP + Caffeoyl-CoA  (d)
   Genes: GRMZM2G096020 or GRMZM2G055320 or GRMZM2G145179 or GRMZM2G054013 or GRMZM2G122787 or GRMZM5G805585 or GRMZM2G091643 or GRMZM2G075333 or GRMZM2G174732 or GRMZM2G014651 or GRMZM2G433624 or GRMZM2G048522

11. Coniferyl aldehyde NADP+ oxidoreductase (CoA-feruloylating)
   H+ + NADPH + Feruloyl-CoA => Coniferyl Aldehyde + CoA + NADP  (cytosol)
   Genes: GRMZM2G131205 or GRMZM2G146031 or GRMZM2G017285 or GRMZM2G146031 or cncr2 or GRMZM2G146031 or GRMZM2G057328 or GRMZM2G146031 or GRMZM2G099420 or GRMZM2G146031 or cncr1 or GRMZM2G017285 or cncr2 or GRMZM2G017285 or GRMZM2G057328 or GRMZM2G017285 or GRMZM2G099420 or GRMZM2G017285 or cncr1 or cncr2 or GRMZM2G057328 or cncr2 or GRMZM2G099420 or cncr2 or cncr1 or GRMZM2G057328 or GRMZM2G099420 or GRMZM2G057328 or cncr1 or GRMZM2G099420 or cncr1

12. coniferyl alcohol NADP+ oxidoreductase
   H+ + NADPH + Coniferyl Aldehyde => Coniferyl Alcohol + NADP  (cytosol)
   Genes: bm1